Starch and sucrose metabolism in Gardnerella vaginalis JCP7275
Subsystem of 1261057.4 (emmamglass/bacterialvaginosis_interactions), a genome-scale metabolic model of Gardnerella vaginalis JCP7275. It holds 8 reactions and 11 genes.
The model file names no subsystems; reactions are grouped by the subsystem or pathway that their identifiers have in BiGG, VMH, KEGG or MetaCyc, so a group may be only a fragment of its pathway.
The model names genes by KEGG entries, such as noa:BKM31_32915. These are probably homologs, not this organism's own genes.

reaction | equation | compartment | EC | gene rule | PMID
rxn06403_c: D-Glucoside glucohydrolase | D-Glucoside + H2O <-> D-Glucose + ROH | cytosol | 3.2.1.21 | noa:BKM31_32915 | -
rxn33580_c: Cellobiose Glucohydrolase | CELB + H2O <-> 2 beta-D-Glucose | cytosol | 3.2.1.21 | noa:BKM31_32915 | -
rxn15233_c: Isomaltose 6-alpha-D-glucanohydrolase | Brachiose + H2O <-> beta-D-Glucose + ALPHA-D-GLUCOSE | cytosol | 3.2.1.10 | gvg:HMPREF0421_20204 | -
rxn32595_c: maltose glucohydrolase | Maltose + H2O <-> 2 ALPHA-D-GLUCOSE | cytosol | 3.2.1.20 | ane:AN27039_2097 or bfr:BF1397 | -
rxn28256_c: R06088 | H2O + Sucrose <-> ALPHA-D-GLUCOSE + FRUCTOSE | cytosol | 3.2.1.20, 3.2.1.26, 3.2.1.48 | ane:AN27039_2097 or bfr:BF1397 | -
rxn38344_c: Hexokinase | FRUCTOSE + ATP <-> ADP + H+ + 6-O-phosphonato-beta-D-fructofuranose | cytosol | 2.7.1.1, 2.7.1.4 | gvg:HMPREF0421_21188 | -
rxn31426_c: 1,4-alpha-D-Glucan:orthophosphate alpha-D-glucosyltransferase | Glucose-1-phosphate + Amylose <-> Phosphate + Starch | cytosol | 2.4.1.1 | gvg:HMPREF0421_20239 or gva:HMPREF0424_0610 or gvg:HMPREF0421_20150 or gvg:HMPREF0421_21288 or gvg:HMPREF0421_20237 | -
rxn01967_c: beta-D-Glucose 1-phosphate 1,6-phosphomutase | beta-D-Glucose 1-phosphate <-> beta-D-Glucose 6-phosphate | cytosol | 5.4.2.6 | aarg:Aargi30884_05980 | -